Path2Models BMID000000142798: Reactions with no subsystem
Organism: Enterobacter cloacae subsp. cloacae ENHKU01
20 reactions and 58 genes.

1. succinate:acceptor oxidoreductase, EC 1.3.99.1
   AH2 + fumarate(2-) <=> succinate(2-) + an oxidized electron acceptor  (intracellular)
   Genes: ECENHK_01990 or ECENHK_01995 or ECENHK_02000 or ECENHK_02005 or ECENHK_06595 or ECENHK_06600 or ECENHK_06605 or ECENHK_06610 or ECENHK_14230

2. O3-acetyl-L-serine:thiosulfate 2-amino-2-carboxyethyltransferase (reducing, L-cysteine-forming), EC 2.5.1.47, 2.5.1.49, 4.2.99.8
   H(+) + thioredoxin + trioxidosulfanidosulfate(1-) + O-acetyl-L-serine zwitterion <=> thioredoxin disulfide + acetate + L-cysteine zwitterion + HSO(3)(-)  (intracellular)
   Genes: ECENHK_05200 or ECENHK_16030 or ECENHK_16055

3. citrate oxaloacetate-lyase (forming acetate from the pro-S carboxymethyl group of citrate), EC 4.1.3.6
   citrate <=> acetate + oxaloacetate  (intracellular)
   Genes: ECENHK_18660 or ECENHK_18665 or ECENHK_18670 or ECENHK_06590

4. methanol:hydrogen-peroxide oxidoreductase, EC 1.11.1.21, 1.11.1.6, 1.11.1.7
   2 H2O + formaldehyde <=> methanol + hydrogen peroxide  (intracellular)
   Genes: ECENHK_09090 or ECENHK_21585

5. R07462, EC 2.7.7.73
   C15814 <=> C15815  (intracellular)
   Genes: ECENHK_01205

6. R07465
   2-iminoacetate + C15815 + L-tyrosine zwitterion <=> 4-methyl-5-(2-phosphonatooxyethyl)thiazole(2-)  (intracellular)
   Genes: ECENHK_01195

7. R07464
   4-methyl-5-(2-phosphonatooxyethyl)thiazole(2-) <=> C15815 + 1-deoxy-D-xylulose 5-phosphate(2-) + L-tyrosine zwitterion  (intracellular)
   Genes: ECENHK_01195 or ECENHK_01190

8. Cystathionine L-homocysteine-lyase (deaminating), EC 4.4.1.8
   H2O + cystathionine <=> homocysteine zwitterion + NH4(+) + pyruvate  (intracellular)
   Genes: ECENHK_09705 or ECENHK_18815

9. 2-Acetolactate pyruvate-lyase (carboxylating), EC 2.2.1.6
   pyruvate + 2-Hydroxyethyl-ThPP <=> H(+) + 2-acetyllactate + Thiamine diphosphate  (intracellular)
   Genes: ECENHK_00395 or ECENHK_00400 or ECENHK_03790 or ECENHK_03795 or ECENHK_05925 or ECENHK_21485 or ECENHK_21490

10. pyruvate:NAD+ 2-oxidoreductase (CoA-acetylating), EC 1.2.1.-, 1.2.1.51, 1.2.4.1, 1.8.1.4, 2.3.1.12
   CoA + pyruvate + NAD(+) <=> NADH(2-) + CO(2) + acetyl-CoA(4-)  (intracellular)
   Genes: ECENHK_03970 or ECENHK_03975 or ECENHK_03980 or ECENHK_07135 or ECENHK_07610 or ECENHK_19380

11. Acetyl-CoA:carbon-dioxide ligase (ADP-forming), EC 6.4.1.2
   acetyl-CoA(4-) + Carboxybiotin-carboxyl-carrier protein <=> malonyl-CoA(5-) + Holo-[carboxylase]  (intracellular)
   Genes: ECENHK_04375 or ECENHK_15660 or ECENHK_20000 or ECENHK_20005

12. biotin-carboxyl-carrier-protein:carbon-dioxide ligase (ADP-forming), EC 6.3.4.14
   ATP + bicarbonate + Holo-[carboxylase] <=> Carboxybiotin-carboxyl-carrier protein + ADP + phosphate  (intracellular)
   Genes: ECENHK_20005 or ECENHK_04375 or ECENHK_15660 or ECENHK_20000

13. 2-Oxoglutarate dehydrogenase complex, EC 1.2.1.52, 1.2.4.2, 1.8.1.4, 2.3.1.61
   CoA + 2-oxoglutarate + NAD(+) <=> NADH(2-) + CO(2) + succinyl-CoA(5-)  (intracellular)
   Genes: ECENHK_03980 or ECENHK_06615 or ECENHK_06620

14. 2-oxoglutarate:[dihydrolipoyllysine-residue succinyltransferase]-lipoyllysine 2-oxidoreductase (decarboxylating, acceptor-succinylating), EC 1.2.4.2
   2 H(+) + 2-oxoglutarate + Enzyme N6-(lipoyl)lysine <=> CO(2) + [Dihydrolipoyllysine-residue succinyltransferase] S-succinyldihydrolipoyllysine  (intracellular)
   Genes: ECENHK_03980 or ECENHK_06615 or ECENHK_06620

15. R09094
   H(+) + formate <=> CO(2) + H2  (intracellular)
   Genes: ECENHK_01730 or ECENHK_01735 or ECENHK_09360 or ECENHK_11425 or ECENHK_11430 or ECENHK_11435 or ECENHK_21845 or ECENHK_21850 or ECENHK_21855 or ECENHK_21860

16. RXN-13158.c, EC 1.1.1.85
   NAD(+) + (2R,3S)-3-isopropylmalate(2-) <=> NADH(2-) + CO(2) + 4-methyl-2-oxopentanoate  (intracellular)
   Genes: ECENHK_03770

17. L-Histidinol:NAD+ oxidoreductase, EC 1.1.1.23
   3 H(+) + 2 NADH(2-) + L-histidine zwitterion <=> L-histidinol(1+) + H2O + 2 NAD(+)  (intracellular)
   Genes: ECENHK_14500

18. citrate hydroxymutase, EC 4.2.1.3
   isocitrate(3-) <=> citrate  (intracellular)
   Genes: ECENHK_04005 or ECENHK_12365

19. 3-isopropylmalate dehydratase, EC 4.2.1.33
   (2S)-2-isopropylmalate(2-) <=> (2R,3S)-3-isopropylmalate(2-)  (intracellular)
   Genes: ECENHK_03765 or ECENHK_03760

20. BIOMASS_REACTION
   glycine + L-tyrosine zwitterion + L-aspartate(1-) + L-lysinium(1+) + L-threonine zwitterion + L-isoleucine zwitterion + L-leucine zwitterion + L-valine zwitterion + L-argininium(1+) + L-asparagine zwitterion + glutamate(1-) + L-glutamine zwitterion + L-proline + L-histidine zwitterion + L-alanine zwitterion + L-serine + L-cysteine zwitterion + L-methionine zwitterion + L-phenylalanine + L-tryptophan zwitterion + AMP + GMP(3-) + CMP + UMP(2-) + dAMP + dGMP(2-) + dCMP(2-) + dTMP + glycogen + ATP => ADP + phosphate + biomass  (biomass)

Genes: ECENHK_01990, ECENHK_01995, ECENHK_02000, ECENHK_02005, ECENHK_06595, ECENHK_06600, ECENHK_06605, ECENHK_06610, ECENHK_14230, ECENHK_18660, ECENHK_18665, ECENHK_18670, ECENHK_06590, ECENHK_20005, ECENHK_04375, ECENHK_15660, ECENHK_20000, ECENHK_05200, ECENHK_16030, ECENHK_16055, ECENHK_00395, ECENHK_00400, ECENHK_03790, ECENHK_03795, ECENHK_05925, ECENHK_21485, ECENHK_21490, ECENHK_09090, ECENHK_21585, ECENHK_01195, ECENHK_01190, ECENHK_01205, ECENHK_09705, ECENHK_18815, ECENHK_04005, ECENHK_12365, ECENHK_03970, ECENHK_03975, ECENHK_03980, ECENHK_07135, ECENHK_07610, ECENHK_19380, ECENHK_06615, ECENHK_06620, ECENHK_01730, ECENHK_01735, ECENHK_09360, ECENHK_11425, ECENHK_11430, ECENHK_11435, ECENHK_21845, ECENHK_21850, ECENHK_21855, ECENHK_21860, ECENHK_03770, ECENHK_03765, ECENHK_03760, ECENHK_14500